One subsystem of Lactobacillus reuteri strain TMW1.112 (Tjmoutinho/Lactobacillus), a genome-scale metabolic model of Limosilactobacillus reuteri: 5 reactions and 7 genes.
The model file names no subsystems; reactions are grouped by the subsystem or pathway that their identifiers have in BiGG, VMH, KEGG or MetaCyc, so a group may be only a fragment of its pathway.

- dTDPglucose => H2O + dTDP-4-oxo-6-deoxy-D-glucose in the cytosol. dTDPglucose 4,6-hydro-lyase (EC 4.2.1.46), encoded by 1598__SBML_DOT\SBML_DOT__peg_._1288.
- H2O + Inositol 3-phosphate => Phosphate + L-Inositol in the cytosol. 1D-myo-Inositol 3-phosphate phosphohydrolase (EC 3.1.3.25), encoded by 1598__SBML_DOT\SBML_DOT__peg_._853.
- ATP + Streptomycin <=> ADP + Streptomycin 6-phosphate in the cytosol. ATP:streptomycin 6-phosphotransferase (EC 2.7.1.72), encoded by 1598__SBML_DOT\SBML_DOT__peg_._1519 or 1598__SBML_DOT\SBML_DOT__peg_._748.
- ATP + D-Glucose <=> ADP + H+ + D-glucose-6-phosphate in the cytosol. ATP:D-glucose 6-phosphotransferase (EC 2.7.1.1, 2.7.1.2), encoded by 1598__SBML_DOT\SBML_DOT__peg_._658.
- NADP + dTDP-rhamnose <=> NADPH + H+ + dTDP-4-oxo-L-rhamnose in the cytosol. dTDP-6-deoxy-L-mannose:NADP+ 4-oxidoreductase (EC 1.1.1.133), encoded by (1598__SBML_DOT\SBML_DOT__peg_._1286 or 1598__SBML_DOT\SBML_DOT__peg_._1287) or (1598__SBML_DOT\SBML_DOT__peg_._1286 or 1598__SBML_DOT\SBML_DOT__peg_._1287).

Genes: 1598__SBML_DOT\SBML_DOT__peg_._1288, 1598__SBML_DOT\SBML_DOT__peg_._853, 1598__SBML_DOT\SBML_DOT__peg_._1519, 1598__SBML_DOT\SBML_DOT__peg_._748, 1598__SBML_DOT\SBML_DOT__peg_._658, 1598__SBML_DOT\SBML_DOT__peg_._1286, 1598__SBML_DOT\SBML_DOT__peg_._1287

Subsystem: Streptomycin biosynthesis